Pyrimidine metabolism in Robiginitalea biformata HTCC2501
Subsystem of KBase model GCF_000024125.1, a genome-scale metabolic model of Robiginitalea biformata HTCC2501. It holds 43 reactions and 35 genes.
The model file names no subsystems; reactions are grouped by the subsystem or pathway that their identifiers have in BiGG, VMH, KEGG or MetaCyc, so a group may be only a fragment of its pathway.

1. ATP:CMP phosphotransferase (rxn00364_c0), EC 2.7.4.14, 2.7.4.25
   ATP + CMP + H+ <=> ADP + CDP  (cytosol)
   Genes: RB2501_RS09180

2. 2'-Deoxycytidine diphosphate:oxidized-thioredoxin 2'-oxidoreductase (rxn06076_c0), EC 1.17.4.1
   CDP + trdrd => H2O + dCDP + trdox  (cytosol)
   Genes: RB2501_RS02440 or RB2501_RS02435

3. ATP:dCDP phosphotransferase (rxn01673_c0), EC 2.7.4.6
   ATP + dCDP <=> ADP + dCTP  (cytosol)
   Genes: RB2501_RS14105

4. ATP:dCMP phosphotransferase (rxn01219_c0), EC 2.7.4.14, 2.7.4.25
   ATP + H+ + dCMP <=> ADP + dCDP  (cytosol)
   Genes: RB2501_RS09180

5. NADPH:oxidized-thioredoxin oxidoreductase (rxn05289_c0), EC 1.6.4.5, 1.8.1.9
   NADPH + H+ + trdox <=> NADP + trdrd  (cytosol)
   Genes: RB2501_RS15120 and RB2501_RS05020 and RB2501_RS15470 and RB2501_RS13215

6. 2'-Deoxyuridine 5'-diphosphate:oxidized-thioredoxin 2'-oxidoreductase (rxn06075_c0), EC 1.17.4.1
   UDP + trdrd => H2O + dUDP + trdox  (cytosol)
   Genes: RB2501_RS02440 or RB2501_RS02435

7. ATP:dUDP phosphotransferase (rxn01678_c0), EC 2.7.4.6
   ATP + dUDP <=> ADP + dUTP  (cytosol)
   Genes: RB2501_RS14105

8. dUTP nucleotidohydrolase (rxn01519_c0), EC 3.6.1.19, 3.6.1.23
   H2O + dUTP => PPi + 2 H+ + dUMP  (cytosol)
   Genes: RB2501_RS03145

9. ATP:deoxyuridine 5'-phosphotransferase (rxn01518_c0), EC 2.7.1.21
   ATP + Deoxyuridine <=> ADP + H+ + dUMP  (cytosol)
   Genes: RB2501_RS04005

10. 2'-Deoxyuridine 5'-monophosphate phosphohydrolase (rxn01521_c0), EC 3.1.3.5
   H2O + dUMP => Phosphate + Deoxyuridine  (cytosol)
   Genes: (RB2501_RS12320 and RB2501_RS12315) or RB2501_RS05465

11. deoxyuridine:orthophosphate 2-deoxy-D-ribosyltransferase (rxn01799_c0), EC 2.4.2.1, 2.4.2.23, 2.4.2.3
   Phosphate + Deoxyuridine <=> Uracil + deoxyribose-1-phosphate  (cytosol)
   Genes: RB2501_RS05340 and RB2501_RS11025

12. uracil hydro-lyase (adding D-ribose 5-phosphate;pseudouridine-5'-phosphate-forming) (rxn00776_c0), EC 3.2.-.-, 4.2.1.70
   Uracil + ribose-5-phosphate => H2O + Pseudouridine 5'-phosphate  (cytosol)
   Genes: (RB2501_RS04875 and RB2501_RS07110) or (RB2501_RS05240 and RB2501_RS14650)

13. UMP:diphosphate phospho-alpha-D-ribosyltransferase (rxn00711_c0), EC 2.4.2.9
   Uracil + PRPP => PPi + H+ + UMP  (cytosol)
   Genes: RB2501_RS08785 and RB2501_RS09195

14. Uridine 5'-monophosphate phosphohydrolase (rxn00708_c0), EC 3.1.3.5
   H2O + UMP => Phosphate + Uridine  (cytosol)
   Genes: RB2501_RS12320 and RB2501_RS12315

15. GTP:uridine 5'-phosphotransferase (rxn00713_c0), EC 2.7.1.48
   GTP + Uridine <=> GDP + H+ + UMP  (cytosol)
   Genes: RB2501_RS14000

16. ATP:uridine 5'-phosphotransferase (rxn00709_c0), EC 2.7.1.48
   ATP + Uridine <=> ADP + H+ + UMP  (cytosol)
   Genes: RB2501_RS14000

17. ITP:uridine 5'-phosphotransferase (rxn00715_c0), EC 2.7.1.48
   ITP + Uridine <=> H+ + IDP + UMP  (cytosol)
   Genes: RB2501_RS14000

18. ITP:cytidine 5'-phosphotransferase (rxn00707_c0), EC 2.7.1.48
   ITP + Cytidine <=> CMP + H+ + IDP  (cytosol)
   Genes: RB2501_RS09180

19. ATP:UMP phosphotransferase (rxn00119_c0), EC 2.7.4.14, 2.7.4.22, 2.7.4.4
   ATP + H+ + UMP => ADP + UDP  (cytosol)

20. thymidine:phosphate deoxy-alpha-D-ribosyltransferase (rxn01146_c0), EC 2.4.2.2, 2.4.2.4
   Phosphate + Thymidine <=> Thymine + deoxyribose-1-phosphate  (cytosol)
   Genes: RB2501_RS01520

21. 5,10-Methylenetetrahydrofolate:dUMP C-methyltransferase (rxn01520_c0), EC 2.1.1.45
   5-10-Methylenetetrahydrofolate + dUMP => dTMP + Dihydrofolate  (cytosol)
   Genes: RB2501_RS15570

22. Thymidylate 5'-phosphohydrolase (rxn01145_c0), EC 3.1.3.35, 3.1.3.5
   H2O + dTMP => Phosphate + Thymidine  (cytosol)
   Genes: RB2501_RS12320 and RB2501_RS12315

23. ATP:thymidine 5'-phosphotransferase (rxn01143_c0), EC 2.7.1.21
   ATP + Thymidine <=> ADP + H+ + dTMP  (cytosol)
   Genes: RB2501_RS04005

24. ATP:dTMP phosphotransferase (rxn01513_c0), EC 2.7.4.12, 2.7.4.13, 2.7.4.9
   ATP + H+ + dTMP => ADP + dTDP  (cytosol)

25. ATP:dTDP phosphotransferase (rxn01512_c0), EC 2.7.4.6
   ATP + dTDP <=> ADP + TTP  (cytosol)
   Genes: RB2501_RS14105

26. ATP:CDP phosphotransferase (rxn00409_c0), EC 2.7.4.6
   ATP + CDP <=> ADP + CTP  (cytosol)
   Genes: RB2501_RS14105

27. UTP:ammonia ligase(ADP-forming) (rxn00410_c0), EC 6.3.4.2
   ATP + NH3 + UTP <=> ADP + Phosphate + CTP + 2 H+  (cytosol)
   Genes: RB2501_RS08985

28. 2'-Deoxycytidine 5'-monophosphate phosphohydrolase (rxn01218_c0), EC 3.1.3.-, 3.1.3.5
   H2O + dCMP => Phosphate + Deoxycytidine  (cytosol)
   Genes: RB2501_RS12320 and RB2501_RS12315

29. Deoxycytidine aminohydrolase (rxn01800_c0), EC 3.5.4.14, 3.5.4.5
   H2O + H+ + Deoxycytidine => NH3 + Deoxyuridine  (cytosol)
   Genes: RB2501_RS06210

30. dCMP aminohydrolase (rxn01217_c0), EC 3.5.4.12
   H2O + H+ + dCMP => NH3 + dUMP  (cytosol)
   Genes: RB2501_RS02490

31. Orotidine-5'-phosphate:diphosphate phospho-alpha-D-ribosyl-transferase (rxn01362_c0), EC 2.4.2.10
   PRPP + Orotate => PPi + H+ + Orotidylic acid  (cytosol)
   Genes: RB2501_RS14690

32. orotidine-5'-phosphate carboxy-lyase (UMP-forming) (rxn00710_c0), EC 4.1.1.23
   H+ + Orotidylic acid => CO2 + UMP  (cytosol)
   Genes: RB2501_RS07585

33. (S)-Dihydroorotate amidohydrolase (rxn01465_c0), EC 3.5.2.3
   H2O + S-Dihydroorotate <=> H+ + N-Carbamoyl-L-aspartate  (cytosol)
   Genes: RB2501_RS11745 and RB2501_RS04950

34. Cytidine-5'-monophosphate phosphohydrolase (rxn00363_c0), EC 3.1.3.5, 3.1.3.91
   H2O + CMP => Phosphate + Cytidine  (cytosol)
   Genes: RB2501_RS12320 and RB2501_RS12315

35. GTP:cytidine 5'-phosphotransferase (rxn00369_c0), EC 2.7.1.-, 2.7.1.48
   GTP + Cytidine <=> GDP + CMP + H+  (cytosol)
   Genes: RB2501_RS14000

36. ATP:cytidine 5'-phosphotransferase (rxn00365_c0), EC 2.7.1.-, 2.7.1.213, 2.7.1.48
   ATP + Cytidine <=> ADP + CMP + H+  (cytosol)
   Genes: RB2501_RS14000

37. UTP:cytidine 5'-phosphotransferase (rxn00368_c0), EC 2.7.1.48
   UTP + Cytidine <=> UDP + CMP + H+  (cytosol)
   Genes: RB2501_RS14000

38. Cytidine aminohydrolase (rxn01368_c0), EC 3.5.4.5
   H2O + H+ + Cytidine => NH3 + Uridine  (cytosol)
   Genes: RB2501_RS06210

39. P1,P4-bis(5'-uridyl)-tetraphosphate uridylohydrolase (rxn00714_c0), EC 3.6.1.17
   H2O + UppppU => UTP + H+ + UMP  (cytosol)
   Genes: RB2501_RS14685

40. UTP:L-glutamine amido-ligase (ADP-forming) (rxn00412_c0), EC 6.3.4.2
   H2O + ATP + L-Glutamine + UTP => ADP + Phosphate + L-Glutamate + CTP + 2 H+  (cytosol)
   Genes: RB2501_RS08985

41. ATP:UDP phosphotransferase (rxn00117_c0), EC 2.7.4.6
   ATP + UDP <=> ADP + UTP  (cytosol)
   Genes: RB2501_RS14105

42. hydrogen-carbonate:L-glutamine amido-ligase (ADP-forming, carbamate-phosphorylating) (rxn00414_c0), EC 6.3.5.5
   H2O + 2 ATP + L-Glutamine + H2CO3 => 2 ADP + Phosphate + L-Glutamate + 2 H+ + Carbamoylphosphate  (cytosol)
   Genes: RB2501_RS06565 and RB2501_RS12735

43. Carbamoyl-phosphate:L-aspartate carbamoyltransferase (rxn01018_c0), EC 2.1.3.2
   L-Aspartate + Carbamoylphosphate => Phosphate + H+ + N-Carbamoyl-L-aspartate  (cytosol)
   Genes: RB2501_RS09200

Genes: RB2501_RS09180, RB2501_RS14105, RB2501_RS12320, RB2501_RS12315, RB2501_RS07585, RB2501_RS02490, RB2501_RS14690, RB2501_RS11745, RB2501_RS04950, RB2501_RS14000, RB2501_RS01520, RB2501_RS04005, RB2501_RS04875, RB2501_RS07110, RB2501_RS05240, RB2501_RS14650, RB2501_RS08785, RB2501_RS09195, RB2501_RS08985, RB2501_RS09200, RB2501_RS14685, RB2501_RS06565, RB2501_RS12735, RB2501_RS06210, RB2501_RS02440, RB2501_RS02435, RB2501_RS05465, RB2501_RS05340, RB2501_RS11025, RB2501_RS03145, RB2501_RS15120, RB2501_RS05020, RB2501_RS15470, RB2501_RS13215, RB2501_RS15570